One subsystem of Path2Models BMID000000141007, a genome-scale metabolic model of Bradyrhizobium sp. (strain ORS278): 2 reactions and 6 genes.
The model assigns no subsystems; reactions are grouped by the KEGG pathway of their KEGG reaction, so a group may be only a fragment of its pathway. Arrows are two-way because the pipeline did not curate directions.

1. L-tyrosine:2-oxoglutarate aminotransferase, EC 2.6.1.1, 2.6.1.5, 2.6.1.57, 2.6.1.9
   2-oxoglutarate + L-tyrosine zwitterion ⇌ 3-(4-hydroxyphenyl)pyruvate + L-glutamate  (intracellular)
   Genes: BRADO5973 or BRADO0818 or BRADO4744 or BRADO6463 or BRADO3492

2. Prephenate:NAD+ oxidoreductase(decarboxylating), EC 1.3.1.12, 1.3.1.43, 1.3.1.52
   prephenate + NAD(+) ⇌ NADH(2-) + CO(2) + 3-(4-hydroxyphenyl)pyruvate  (intracellular)
   Genes: BRADO6464

Subsystem: Novobiocin biosynthesis